A KEGG organism pathway
Organism: Methanothermobacter sp. THM-2 (Prokaryotes > Archaea > Methanobacteriota > Methanothermobacter)
Genes are placed on KEGG's reference pathway by orthology. The organism may not use every step.
Only part of this genome's gene assignments is listed here.

## Reaction sequence 1
Step 1: L-Aspartate => Iminoaspartate. L-Aspartate + NAD+ <=> Iminoaspartate + NADH + H+ (R07410, EC 1.4.1.21). Catalysed by aspartate dehydrogenase: FZP68_04160. Alternatively: L-Aspartate + NADP+ <=> Iminoaspartate + NADPH + H+ (R07407, EC 1.4.1.21). Catalysed by aspartate dehydrogenase: FZP68_04160.
Step 2: Iminoaspartate => Quinolinate. Quinolinate + 2 H2O + Orthophosphate <=> Iminoaspartate + Glycerone phosphate (R04292, EC 2.5.1.72). Catalysed by quinolinate synthase: nadA (FZP68_06695).
Step 3: Quinolinate => Nicotinate D-ribonucleotide. Nicotinate D-ribonucleotide + Diphosphate + CO2 <=> Quinolinate + 5-Phospho-alpha-D-ribose 1-diphosphate (R03348, EC 2.4.2.19). Catalysed by nicotinate-nucleotide pyrophosphorylase (carboxylating): nadC (FZP68_06720).
Step 4: Nicotinate D-ribonucleotide <=> Deamino-NAD+. ATP + Nicotinate D-ribonucleotide <=> Diphosphate + Deamino-NAD+ (R03005, EC 2.7.7.1). Catalysed by nicotinamide-nucleotide adenylyltransferase: FZP68_07705.
Step 5: Deamino-NAD+ => NAD+. ATP + Deamino-NAD+ + Ammonia <=> AMP + Diphosphate + NAD+ (R00189, EC 6.3.1.5). Catalysed by NAD+ synthase: FZP68_01505.

## Further reactions
- Nicotinate D-ribonucleotide => Nicotinate D-ribonucleoside. Nicotinate D-ribonucleotide + H2O <=> Nicotinate D-ribonucleoside + Orthophosphate (R03346, EC 3.1.3.5). Catalysed by 5'/3'-nucleotidase: surE (FZP68_01850).
- Nicotinamide D-ribonucleotide <=> NAD+. ATP + Nicotinamide D-ribonucleotide <=> Diphosphate + NAD+ (R00137, EC 2.7.7.1). Catalysed by nicotinamide-nucleotide adenylyltransferase: FZP68_07705.
- NAD+ => NADP+. ATP + NAD+ <=> ADP + NADP+ (R00104, EC 2.7.1.23). Catalysed by NAD+ kinase: FZP68_00280.
- Nicotinamide D-ribonucleotide => Nicotinamide-beta-riboside. Nicotinamide D-ribonucleotide + H2O <=> Nicotinamide-beta-riboside + Orthophosphate (R02323, EC 3.1.3.5). Catalysed by 5'/3'-nucleotidase: surE.

Name of this pathway: Nicotinate and nicotinamide metabolism - Methanothermobacter sp. THM-2
KEGG pathway metj00760
Class: Metabolism > Metabolism of cofactors and vitamins
